Vitamin B2 metabolism in Staphylococcus aureus M1076
Subsystem of AGORA2 Staphylococcus aureus M1076, a genome-scale metabolic model of Staphylococcus aureus M1076, version 2.01. It holds 14 reactions and 13 genes.

1. 3,4-Dihydroxy-2-butanone-4-phosphate synthase (DB4PS), EC 4.1.99.12
   D-ribulose 5-phosphate(2-) → 3,4-dihydroxy-2-butanone 4-phosphate + Formate + H+  (cytosol)
   Genes: 1158464.3.1317_6.peg

2. riboflavin synthase (RBFSa), EC 2.5.1.9
   4-(1-D-Ribitylamino)-5-aminouracil + 3,4-dihydroxy-2-butanone 4-phosphate → 6,7-Dimethyl-8-(1-D-ribityl)lumazine + 2 H2O + phosphate  (cytosol)
   Genes: 1158464.3.1316_8.peg

3. riboflavin synthase (RBFSb), EC 2.5.1.9
   2 6,7-Dimethyl-8-(1-D-ribityl)lumazine → 4-(1-D-Ribitylamino)-5-aminouracil + Riboflavin  (cytosol)
   Genes: 1158464.3.1318_10.peg

4. Riboflavin Kinase (RBFK), EC 2.7.1.26
   ATP + Riboflavin → ADP + FMN + H+  (cytosol)
   Genes: 1158464.3.764_17_19.peg

5. FMN Adenylyltransferase (FMNAT), EC 2.7.7.2
   ATP + FMN + H+ → FAD + Diphosphate  (cytosol)
   Genes: 1158464.3.764_17_19.peg

6. FMN reductase (FMNRx), EC 1.5.1.29
   FMN + H+ + NADH → Reduced FMN + NAD+  (cytosol)
   Genes: U5I_RS17045

7. diaminohydroxyphosphoribosylaminopryrimidine deaminase (25drapp) (DHPPDA2), EC 3.5.4.26
   2,5-Diamino-6-(ribosylamino)-4-(3H)-pyrimidinone 5-phosphate + H2O + H+ → 5-Amino-6-(5-phosphoribosylamino)uracil + Ammonium  (cytosol)
   Genes: 1158464.3.1319_2_5.peg

8. 5-amino-6-(5-phosphoribosylamino)uracil reductase (APRAUR), EC 1.1.1.193
   5-Amino-6-(5-phosphoribosylamino)uracil + H+ + NADPH → 5-Amino-6-(5-phosphoribitylamino)uracil + NADP+  (cytosol)
   Genes: 1158464.3.1319_2_5.peg

9. pyrimidine phosphatase (PMDPHT), EC 3.1.3.-
   5-Amino-6-(5-phosphoribitylamino)uracil + H2O → 4-(1-D-Ribitylamino)-5-aminouracil + phosphate  (cytosol)
   Genes: 1158464.3.463.peg

10. Ferroxidase (FERO), EC 1.16.3.1
   4 Fe2+ + 4 H+ + O2 → 4 Fe3+ + 2 H2O  (cytosol)
   Genes: U5I_RS12610

11. GTP cyclohydrolase II (GTPCII), EC 3.5.4.25
   GTP + 3 H2O → 2,5-Diamino-6-hydroxy-4-(5-phosphoribosylamino)-pyrimidine + Formate + 2 H+ + Diphosphate  (cytosol)
   Genes: 1158464.3.1317_6.peg

12. diaminohydroxyphosphoribosylaminopyrimidine deaminase (DHPPDA), EC 3.5.4.26
   2,5-Diamino-6-hydroxy-4-(5-phosphoribosylamino)-pyrimidine + H2O + H+ → 5-Amino-6-(5-phosphoribosylamino)uracil + Ammonium  (cytosol)
   Genes: U5I_RS10695 and U5I_RS10695

13. GTP diphosphokinase (GTPDPK), EC 2.7.6.5
   ATP + GTP → AMP + Guanosine 3-diphosphate 5-triphosphate + H+  (cytosol)
   Genes: U5I_RS10050 or (U5I_RS14415 or U5I_RS06655)

14. 5-Nucleotidase (dTMP) (NTD5_a), EC 3.1.3.35, 3.1.3.5, 3.1.3.89
   H2O + NMN → phosphate + N-Ribosylnicotinamide  (cytosol)
   Genes: U5I_RS15550